De Novo Triacylglycerol Biosynthesis TG(10:0/i-15:0/i-15:0) (SMP0108874, PW109917)

Organism: Bos taurus
Category: Metabolic

Summary:
A triglyceride (TG, triacylglycerol, TAG, or triacylglyceride) is an ester derived from glycerol and three fatty acids. Triglycerides are the main constituents of body fat in humans and other animals, as well as vegetable fat. They are also present in the blood to enable the bidirectional transference of adipose fat and blood glucose from the liver, and are a major component of human skin oils (Wikipedia). De novo biosynthesis of triglycerides is also known as the phosphatidic acid pathway, and it is mainly associated with the liver and adipose tissue. All membrane-localized enzymes are coloured dark green in the image. First, dihydroxyacetone phosphate (or glycerone phosphate) from glycolysis is used by the cytosolic enzyme glycerol-3-phosphate dehydrogenase [NAD(+)] to synthesize sn-glycerol 3-phosphate. Second, the mitochondrial outer membrane enzyme glycerol-3-phosphate acyltransferase esterifies an acyl-group to the sn-1 position of sn-glycerol 3-phosphate to form 1-acyl-sn-glycerol 3-phosphate (lysophosphatidic acid or LPA). The next three steps are localized to the endoplasmic reticulum membrane. The enzyme 1-acyl-sn-glycerol-3-phosphate acyltransferase converts LPA into phosphatidic acid (1,2-diacyl-sn-glycerol 3-phosphate) by esterifying an acyl-group to the sn-2 position of the glycerol backbone. Next, magnesium-dependent phosphatidate phosphatase catalyzes the conversion of phosphatidic acid into diacylglycerol. Last, the enzyme diacylglycerol O-acyltransferase synthesizes triacylglycerol from diacylglycerol and a fatty acyl-CoA.

Proteins:
Glycerol-3-phosphate dehydrogenase [NAD(+)], cytoplasmic (GPD1, Q5EA88); Dihydroxyacetone phosphate acyltransferase (GNPAT, A4IF87); Lipin 1 (LPIN1, E1BPE8); Diacylglycerol O-acyltransferase 1 (DGAT1, Q8MK44); 1-acyl-sn-glycerol-3-phosphate acyltransferase alpha (AGPAT1, Q95JH2)

Metabolites:
Coenzyme A; DG(10:0/i-15:0/0:0); Decanoyl-CoA; Dihydroxyacetone phosphate; Glycerol 3-phosphate; Hydrogen Ion; Isopentadecanoyl-CoA; LPA(10:0/0:0); NAD; NADH; PA(10:0/i-15:0); Phosphate; TG(10:0/i-15:0/i-15:0); Water

Reactions:
1. NADH + Dihydroxyacetone phosphate + Hydrogen Ion => NAD + Glycerol 3-phosphate; catalysed by Glycerol-3-phosphate dehydrogenase [NAD(+)], cytoplasmic (GPD1)
2. Decanoyl-CoA + Glycerol 3-phosphate => Coenzyme A + LPA(10:0/0:0); catalysed by Dihydroxyacetone phosphate acyltransferase (GNPAT)
3. Transport: LPA(10:0/0:0) [Mitochondrial Outer Membrane] => LPA(10:0/0:0) [Endoplasmic Reticulum Membrane]
4. Isopentadecanoyl-CoA + LPA(10:0/0:0) => Coenzyme A + PA(10:0/i-15:0); catalysed by 1-acyl-sn-glycerol-3-phosphate acyltransferase alpha (AGPAT1)
5. Water + PA(10:0/i-15:0) => DG(10:0/i-15:0/0:0) + Phosphate; catalysed by Lipin 1 (LPIN1)
6. DG(10:0/i-15:0/0:0) + Isopentadecanoyl-CoA => Coenzyme A + TG(10:0/i-15:0/i-15:0); catalysed by Diacylglycerol O-acyltransferase 1 (DGAT1)

Linked pathways:
Glycolysis via Dihydroxyacetone phosphate